AGORA2 Enterobacter lignolyticus G5: NAD metabolism
Organism: Enterobacter lignolyticus G5
18 reactions and 16 genes.

1. L-aspartate oxidase, EC 1.4.3.16
   L-aspartate + H2O + O2 -> Hydrogen peroxide + Ammonium + Oxaloacetate  (cytosol)
   Genes: AO703_RS16005

2. L-aspartate oxidase, EC 1.4.3.16
   L-aspartate + Fumarate -> H+ + Iminoaspartate + Succinate  (cytosol)

3. quinolinate synthase, EC 4.1.99.-
   Dihydroxyacetone phosphate + Iminoaspartate -> 2 H2O + phosphate + quinolinate(2-)  (cytosol)
   Genes: AO703_RS06970

4. Nicotinate-Nucleotide Diphosphorylase (Carboxylating), EC 2.4.2.19
   2 H+ + 5-Phospho-alpha-D-ribose 1-diphosphate + quinolinate(2-) -> CO2 + Nicotinate D-ribonucleotide + Diphosphate  (cytosol)
   Genes: AO703_RS03810

5. Nicotinate-Nucleotide Adenylyltransferase, EC 2.7.7.1, 2.7.7.18
   ATP + H+ + Nicotinate D-ribonucleotide -> Deamino-NAD+ + Diphosphate  (cytosol)
   Genes: AO703_RS06485

6. NAD synthase (nh3), EC 6.3.1.5, 6.3.5.1
   ATP + Deamino-NAD+ + Ammonium -> AMP + H+ + NAD+ + Diphosphate  (cytosol)
   Genes: AO703_RS09530

7. Nicotinate-nucleotide dimethylbenzimidazole phosphoribosyltransferase, EC 2.4.2.21
   5,6-Dimethylbenzimidazole + Nicotinate D-ribonucleotide -> N1-(5-Phospho-alpha-D-ribosyl)-5,6-dimethylbenzimidazole + H+ + Nicotinate  (cytosol)
   Genes: AO703_RS13070

8. NAPRTase, EC 2.4.2.11
   H+ + Nicotinate + 5-Phospho-alpha-D-ribose 1-diphosphate -> Nicotinate D-ribonucleotide + Diphosphate  (cytosol)
   Genes: AO703_RS07935

9. Nicotinate D-Ribonucleotide Phosphohydrolase, EC 3.1.3.-, 3.1.3.5
   H2O + Nicotinate D-ribonucleotide -> Nicotinate D-ribonucleoside + phosphate  (cytosol)
   Genes: AO703_RS05450

10. nucleotide phosphatase, EC 2.4.2.1
   H+ + Nicotinate + alpha-D-Ribose 1-phosphate <-> Nicotinate D-ribonucleoside + phosphate  (cytosol)
   Genes: AO703_RS03180

11. L-aspartate oxidase, EC 1.4.3.16
   L-aspartate + O2 -> Hydrogen peroxide + H+ + Iminoaspartate  (cytosol)
   Genes: AO703_RS16005

12. NAD Kinase, EC 2.7.1.23
   ATP + NAD+ -> ADP + H+ + NADP+  (cytosol)
   Genes: AO703_RS16300

13. NAD kinase (dTTP), EC 2.7.1.23
   dTTP + NAD+ -> dTDP + H+ + NADP+  (cytosol)
   Genes: AO703_RS16300

14. nicotinamide-nucleotide adenylyltransferase, EC 2.7.7.1, 2.7.7.18
   ATP + H+ + NMN -> NAD+ + Diphosphate  (cytosol)
   Genes: AO703_RS03205

15. NMN phosphatase, EC 3.1.3.2
   ADP + H+ + NMN -> ATP + N-Ribosylnicotinamide  (cytosol)
   Genes: AO703_RS03205

16. Purine-Nucleoside Phosphorylase, EC 2.4.2.-, 2.4.2.1
   phosphate + N-Ribosylnicotinamide <-> H+ + Nicotinamide + alpha-D-Ribose 1-phosphate  (cytosol)
   Genes: AO703_RS03180 or AO703_RS00610

17. nicotinamidase, EC 3.5.1.19
   H2O + Nicotinamide -> Nicotinate + Ammonium  (cytosol)
   Genes: AO703_RS09185

18. NAD(P) transhydrogenase (B-specific), EC 1.6.1.1
   NAD+ + NADPH <-> NADH + NADP+  (cytosol)
   Genes: AO703_RS00435 or AO703_RS11010 or AO703_RS11005